De Novo Triacylglycerol Biosynthesis TG(a-21:0/a-25:0/i-21:0) (SMP0103273, PW104313)

Organism: Mus musculus
Category: Metabolic

Description:
A triglyceride (TG, triacylglycerol, TAG, or triacylglyceride) is an ester derived from glycerol and three fatty acids. Triglycerides are the main constituents of body fat in humans and other animals, as well as vegetable fat. They are also present in the blood to enable the bidirectional transference of adipose fat and blood glucose from the liver, and are a major component of human skin oils (Wikipedia). De novo biosynthesis of triglycerides is also known as the phosphatidic acid pathway, and it is mainly associated with the liver and adipose tissue. All membrane-localized enzymes are coloured dark green in the image. First, dihydroxyacetone phosphate (or glycerone phosphate) from glycolysis is used by the cytosolic enzyme glycerol-3-phosphate dehydrogenase [NAD(+)] to synthesize sn-glycerol 3-phosphate. Second, the mitochondrial outer membrane enzyme glycerol-3-phosphate acyltransferase esterifies an acyl-group to the sn-1 position of sn-glycerol 3-phosphate to form 1-acyl-sn-glycerol 3-phosphate (lysophosphatidic acid or LPA). The next three steps are localized to the endoplasmic reticulum membrane. The enzyme 1-acyl-sn-glycerol-3-phosphate acyltransferase converts LPA into phosphatidic acid (1,2-diacyl-sn-glycerol 3-phosphate) by esterifying an acyl-group to the sn-2 position of the glycerol backbone. Next, magnesium-dependent phosphatidate phosphatase catalyzes the conversion of phosphatidic acid into diacylglycerol. Last, the enzyme diacylglycerol O-acyltransferase synthesizes triacylglycerol from diacylglycerol and a fatty acyl-CoA.

Reactions:
1. NADH + Dihydroxyacetone phosphate + Hydrogen Ion => NAD + Glycerol 3-phosphate; catalyst: Glycerol-3-phosphate dehydrogenase [NAD(+)], cytoplasmic (Gpd1)
2. Anteisoheneicosanoyl-CoA + Glycerol 3-phosphate => Coenzyme A + LPA(a-21:0/0:0); catalyst: Glycerol-3-phosphate acyltransferase 1, mitochondrial (Gpam)
3. Transport: LPA(a-21:0/0:0) [Mitochondrial Outer Membrane] => LPA(a-21:0/0:0) [Endoplasmic Reticulum Membrane]
4. Anteisopentacosanoyl-CoA + LPA(a-21:0/0:0) => Coenzyme A + PA(a-21:0/a-25:0); catalyst: 1-acyl-sn-glycerol-3-phosphate acyltransferase beta (Agpat2)
5. Water + PA(a-21:0/a-25:0) => DG(a-21:0/a-25:0/0:0) + Phosphate; catalyst: Phosphatidate phosphatase LPIN1 (Lpin1)
6. Isoheneicosanoyl-CoA + DG(a-21:0/a-25:0/0:0) => Coenzyme A + TG(a-21:0/a-25:0/i-21:0); catalyst: Diacylglycerol O-acyltransferase 1 (Dgat1)

Linked pathways:
Glycolysis via Dihydroxyacetone phosphate

Proteins:
Diacylglycerol O-acyltransferase 1 (Dgat1, Q9Z2A7); Glycerol-3-phosphate acyltransferase 1, mitochondrial (Gpam, Q61586); Phosphatidate phosphatase LPIN1 (Lpin1, Q91ZP3); 1-acyl-sn-glycerol-3-phosphate acyltransferase beta (Agpat2, Q8K3K7); Glycerol-3-phosphate dehydrogenase [NAD(+)], cytoplasmic (Gpd1, P13707)

Metabolites:
Anteisoheneicosanoyl-CoA; Anteisopentacosanoyl-CoA; Coenzyme A; DG(a-21:0/a-25:0/0:0); Dihydroxyacetone phosphate; Glycerol 3-phosphate; Hydrogen Ion; Isoheneicosanoyl-CoA; LPA(a-21:0/0:0); NAD; NADH; PA(a-21:0/a-25:0); Phosphate; TG(a-21:0/a-25:0/i-21:0); Water